# Sulfur Metabolism (Butanesulfonate) (SMP0421639)

Organism: Pseudomonas putida GB-1
Category: Metabolite Pathway / Metabolic
Propagated by homology from SMP0000940

## Description
The sulfur metabolism pathway starts in three possible ways. The first is the uptake of sulfate through an active transport reaction via a sulfate transport system containing an ATP-binding protein which hydrolyses ATP. Sulfate is converted by the sulfate adenylyltransferase enzymatic complex to adenosine phosphosulfate through the addition of adenine from a molecule of ATP, along with one phosphate group. Adenosine phosphosulfate is further converted to phoaphoadenosine phosphosulfate through an ATP hydrolysis and dehydrogenation reaction by the adenylyl-sulfate kinase. Phoaphoadenosine phosphosulfate is finally dehydrogenated and converted to sulfite by phosphoadenosine phosphosulfate reductase. This reaction requires magnesium, and adenosine 3',5'-diphosphate is the bi-product. A thioredoxin is also oxidized. Sulfite can also be produced from the dehydrogenation of cyanide along with the conversion of thiosulfate to thiocyanate by the thiosulfate sulfurtransferase enzymatic complex. Sulfite next undergoes a series of reactions that lead to the production of pyruvic acid, which is a precursor for pathways such as gluconeogenesis. The first reaction in this series is the conversion of sulfite to hydrogen sulfide through hygrogenation and the deoxygenation of sulfite to form a water molecule. The reaction is catalyzed by the sulfite reductase [NADPH] flavoprotein alpha and beta components. Siroheme, 4Fe-4S, flavin mononucleotide, and FAD function as cofactors or prosthetic groups. Hydrogen sulfide next undergoes dehydrogenation in a reversible reaction to form L-Cysteine and acetic acid, via the cysteine synthase complex and the coenzyme pyridoxal 5'-phosphate. L-Cysteine is dehydrogenated and converted to 2-aminoacrylic acid (a bronsted acid) and hydrogen sulfide(which may be reused) by a larger enzymatic complex composed of cysteine synthase A/B, protein malY, cystathionine-β-lyase, and tryptophanase, along with the coenzyme pyridoxal 5'-phosphate. 2-aminoacrylic acid isomerizes to 2-iminopropanoate, which along with a water molecule and a hydrogen ion is lastly converted to pyruvic acid and ammonium in a spontaneous fashion. The second possible initial starting point for sulfur metabolism is the import of taurine(an alternate sulfur source) into the cytoplasm via the taurine ABC transporter complex. Taurine, oxoglutaric acid, and oxygen are converted to sulfite by the alpha-ketoglutarate-dependent taurine dioxygenase. Carbon dioxide, succinic acid, and aminoacetaldehyde are bi-products of this reaction. Sulfite next enters pyruvic acid synthesis as already described. The third variant of sulfur metabolism starts with the import of an alkyl sulfate, in this case 1-butanesulfonate, into the cytoplasm via an aliphatic sulfonate ABC transporter complex which hydrolyses ATP. 1-butanesulfonate is dehydrogenated and along with oxygen is converted to sulfite and betaine aldehyde by the FMNH2-dependent alkanesulfonate monooxygenase enzyme. Water and flavin mononucleotide(which is used in a subsequent reaction as a prosthetic group) are also produced. Sulfite is next converted to pyruvic acid by the process already described.